One subsystem of 1423763.3 (emmamglass/ProbioticsAndWomensHealth), a genome-scale metabolic model of Lactobacillus kalixensis DSM 16043: 5 reactions and 6 genes.
The model file names no subsystems; reactions are grouped by the subsystem or pathway that their identifiers have in BiGG, VMH, KEGG or MetaCyc, so a group may be only a fragment of its pathway.
The model names genes by KEGG entries, such as halg:HUG10_18735. These are probably homologs, not this organism's own genes.

1. 2-Amino-3-carboxymuconate semialdehyde carboxy-lyase, EC 4.1.1.45
   2-Amino-3-carboxymuconate semialdehyde + H+ => 2-Aminomuconate semialdehyde + CO2  (cytosol)
   Genes: halg:HUG10_18735

2. Arylformamidase, EC 3.5.1.9
   N-Formylkynurenine + H2O <=> Formate + L-Kynurenine + H+  (cytosol)
   Genes: sphb:EP837_03059 or kdi:Krodi_0622 or dod:DCS32_08935

3. Aryl-formylamine amidohydrolase, EC 3.5.1.9
   5-Hydroxy-N-formylkynurenine + H2O <=> 5-Hydroxykynurenine + Formate + H+  (cytosol)
   Genes: sphb:EP837_03059 or kdi:Krodi_0622 or dod:DCS32_08935

4. N-Formylanthranilate amidohydrolase, EC 3.5.1.9
   Formylanthranilate + H2O <=> Formate + H+ + Anthranilate  (cytosol)
   Genes: sphb:EP837_03059 or kdi:Krodi_0622 or dod:DCS32_08935

5. Indole Acetamide Hydrolase, EC 3.5.1.4
   Indole-3-acetamide + H2O => Indoleacetate + NH3  (cytosol)
   Genes: vei:Veis_0353 or lagg:B0E33_10030

Genes: halg:HUG10_18735, sphb:EP837_03059, kdi:Krodi_0622, dod:DCS32_08935, vei:Veis_0353, lagg:B0E33_10030

Subsystem: Tryptophan metabolism